Reactions with no subsystem in an organism or community that the file does not name (part 55 of 85)
Subsystem of model_EMatrix_LB_no_low (opencobra/cobratoolbox), a genome-scale metabolic model of an organism or community that the file does not name. It holds 12155 reactions.

5217. tscr_elo_term_TU00436
   496 ATP C10H12N5O13P3 + 472 CTP C9H12N3O14P3 + 495 GTP C10H12N5O14P3 + transcr_elo_TU00436_cplx + 363 UTP C9H11N2O15P3 -> GreA_mono_inact + GreB_mono_inact + Mfd_mono_inact + NusA_mono_inact + NusG_mono_inact + RpoZ_mono_inact + TU00436_DNA_neu + b3067_v2_mRNA + hRNAP_inact + 1826 Diphosphate

5218. TU00436_DNA_act_bind
   TU00436_DNA_neu -> TU00436_DNA_act

5219. b3067_v2_mRNA_CONV
   b3067_v2_mRNA -> b3067_mRNA_1

5220. tscr_elo_TU00418_ini_rho_dep
   GreA_mono + GreB_mono + Mfd_mono + NusA_mono + NusG_mono + Rho_hexa + RpoZ_mono + transcr_ini_TU00418_cplx <-> transcr_elo_TU00418_cplx

5221. tscr_elo_term_TU00418_rho_dep
   840 ATP C10H12N5O13P3 + 774 CTP C9H12N3O14P3 + 868 GTP C10H12N5O14P3 + 3 H2O + transcr_elo_TU00418_cplx + 641 UTP C9H11N2O15P3 -> GreA_mono_inact + GreB_mono_inact + Mfd_mono_inact + NusA_mono_inact + NusG_mono_inact + Rho_hexa_inact + RpoZ_mono_inact + TU00418_DNA_neu + TU00418_mRNA + 3 ADP C10H12N5O10P2 + 3 H+ + hRNAP_inact + 3 Phosphate + 3120 Diphosphate

5222. TU00418_DNA_act_bind
   TU00418_DNA_neu -> TU00418_DNA_act

5223. TU00418_cleavage_cplx
   RNase_III_dim + TU00418_mRNA <-> TU00418_mRNA_cleav_cplx

5224. TU00418_cleavage
   TU00418_mRNA_cleav_cplx + 89 H2O -> RNase_III_dim_inact + 25 AMP C10H12N5O7P + b0014_mRNA + b0015_mRNA + 21 CMP C9H12N3O8P + 21 GMP C10H12N5O8P + 89 H+ + 21 UMP C9H11N2O9P

5225. b0014_mRNA_CONV
   b0014_mRNA -> b0014_mRNA_1

5226. b0015_mRNA_CONV
   b0015_mRNA -> b0015_mRNA_1

5227. tscr_elo_TU00417_ini_rho_dep
   GreA_mono + GreB_mono + Mfd_mono + NusA_mono + NusG_mono + Rho_hexa + RpoZ_mono + transcr_ini_TU00417_cplx <-> transcr_elo_TU00417_cplx

5228. tscr_elo_term_TU00417_rho_dep
   840 ATP C10H12N5O13P3 + 774 CTP C9H12N3O14P3 + 868 GTP C10H12N5O14P3 + 3 H2O + transcr_elo_TU00417_cplx + 641 UTP C9H11N2O15P3 -> GreA_mono_inact + GreB_mono_inact + Mfd_mono_inact + NusA_mono_inact + NusG_mono_inact + Rho_hexa_inact + RpoZ_mono_inact + TU00417_DNA_neu + TU00417_mRNA + 3 ADP C10H12N5O10P2 + 3 H+ + hRNAP_inact + 3 Phosphate + 3120 Diphosphate

5229. TU00417_DNA_act_bind
   TU00417_DNA_neu -> TU00417_DNA_act

5230. TU00417_cleavage_cplx
   RNase_III_dim + TU00417_mRNA <-> TU00417_mRNA_cleav_cplx

5231. TU00417_cleavage
   TU00417_mRNA_cleav_cplx + 89 H2O -> RNase_III_dim_inact + 25 AMP C10H12N5O7P + b0014_v1_mRNA + b0015_v1_mRNA + 21 CMP C9H12N3O8P + 21 GMP C10H12N5O8P + 89 H+ + 21 UMP C9H11N2O9P

5232. b0014_v1_mRNA_CONV
   b0014_v1_mRNA -> b0014_mRNA_1

5233. b0015_v1_mRNA_CONV
   b0015_v1_mRNA -> b0015_mRNA_1

5234. tscr_elo_TU00414_ini
   GreA_mono + GreB_mono + Mfd_mono + NusA_mono + NusG_mono + RpoZ_mono + transcr_ini_TU00414_cplx <-> transcr_elo_TU00414_cplx

5235. tscr_elo_term_TU00414
   636 ATP C10H12N5O13P3 + 626 CTP C9H12N3O14P3 + 762 GTP C10H12N5O14P3 + transcr_elo_TU00414_cplx + 624 UTP C9H11N2O15P3 -> GreA_mono_inact + GreB_mono_inact + Mfd_mono_inact + NusA_mono_inact + NusG_mono_inact + RpoZ_mono_inact + TU00414_DNA_neu + TU00414_mRNA + hRNAP_inact + 2648 Diphosphate

5236. TU00414_DNA_act_bind
   TU00414_DNA_neu -> TU00414_DNA_act

5237. TU00414_cleavage_cplx
   RNase_III_dim + TU00414_mRNA <-> TU00414_mRNA_cleav_cplx

5238. TU00414_cleavage
   TU00414_mRNA_cleav_cplx + 100 H2O -> RNase_III_dim_inact + 30 AMP C10H12N5O7P + b3178_mRNA + b3179_mRNA + 15 CMP C9H12N3O8P + 25 GMP C10H12N5O8P + 100 H+ + 29 UMP C9H11N2O9P

5239. b3178_mRNA_CONV
   b3178_mRNA -> b3178_mRNA_1

5240. tl_ini_b3178_18_rib
   b3178_mRNA_1 + 18 fmet_tRNA_met + 18 H2O + 18 rib_30_ini + 18 rib_50 -> 18 IF1_inact + 18 IF2-GDP + 18 IF3_inact + 18 H+ + 18 Phosphate + rib_ini_b3178_18

5241. tl_ini_b3178_1_rib
   b3178_mRNA_1 + fmet_tRNA_met + H2O + rib_30_ini + rib_50 -> IF1_inact + IF2-GDP + IF3_inact + H+ + Phosphate + rib_ini_b3178_1

5242. tl_ini_b3178_37_rib
   b3178_mRNA_1 + 37 fmet_tRNA_met + 37 H2O + 37 rib_30_ini + 37 rib_50 -> 37 IF1_inact + 37 IF2-GDP + 37 IF3_inact + 37 H+ + 37 Phosphate + rib_ini_b3178_37

5243. b3179_mRNA_CONV
   b3179_mRNA -> b3179_mRNA_1

5244. tl_ini_b3179_12_rib
   b3179_mRNA_1 + 12 fmet_tRNA_met + 12 H2O + 12 rib_30_ini + 12 rib_50 -> 12 IF1_inact + 12 IF2-GDP + 12 IF3_inact + 12 H+ + 12 Phosphate + rib_ini_b3179_12

5245. tl_ini_b3179_1_rib
   b3179_mRNA_1 + fmet_tRNA_met + H2O + rib_30_ini + rib_50 -> IF1_inact + IF2-GDP + IF3_inact + H+ + Phosphate + rib_ini_b3179_1

5246. tl_ini_b3179_6_rib
   b3179_mRNA_1 + 6 fmet_tRNA_met + 6 H2O + 6 rib_30_ini + 6 rib_50 -> 6 IF1_inact + 6 IF2-GDP + 6 IF3_inact + 6 H+ + 6 Phosphate + rib_ini_b3179_6

5247. tscr_elo_TU00411_ini_rho_dep
   GreA_mono + GreB_mono + Mfd_mono + NusA_mono + NusG_mono + Rho_hexa + RpoZ_mono + transcr_ini_TU00411_cplx <-> transcr_elo_TU00411_cplx

5248. tscr_elo_term_TU00411_rho_dep
   161 ATP C10H12N5O13P3 + 120 CTP C9H12N3O14P3 + 174 GTP C10H12N5O14P3 + 3 H2O + transcr_elo_TU00411_cplx + 126 UTP C9H11N2O15P3 -> GreA_mono_inact + GreB_mono_inact + Mfd_mono_inact + NusA_mono_inact + NusG_mono_inact + Rho_hexa_inact + RpoZ_mono_inact + TU00411_DNA_neu + 3 ADP C10H12N5O10P2 + b2614_mRNA + 3 H+ + hRNAP_inact + 3 Phosphate + 578 Diphosphate

5249. TU00411_DNA_act_bind
   TU00411_DNA_neu -> TU00411_DNA_act

5250. b2614_mRNA_CONV
   b2614_mRNA -> b2614_mRNA_1

5251. tl_ini_b2614_11_rib
   b2614_mRNA_1 + 11 fmet_tRNA_met + 11 H2O + 11 rib_30_ini + 11 rib_50 -> 11 IF1_inact + 11 IF2-GDP + 11 IF3_inact + 11 H+ + 11 Phosphate + rib_ini_b2614_11

5252. tl_ini_b2614_1_rib
   b2614_mRNA_1 + fmet_tRNA_met + H2O + rib_30_ini + rib_50 -> IF1_inact + IF2-GDP + IF3_inact + H+ + Phosphate + rib_ini_b2614_1

5253. tl_ini_b2614_5_rib
   b2614_mRNA_1 + 5 fmet_tRNA_met + 5 H2O + 5 rib_30_ini + 5 rib_50 -> 5 IF1_inact + 5 IF2-GDP + 5 IF3_inact + 5 H+ + 5 Phosphate + rib_ini_b2614_5

5254. tscr_elo_TU00260_ini_rho_dep
   GreA_mono + GreB_mono + Mfd_mono + NusA_mono + NusG_mono + Rho_hexa + RpoZ_mono + transcr_ini_TU00260_cplx <-> transcr_elo_TU00260_cplx

5255. tscr_elo_term_TU00260_rho_dep
   840 ATP C10H12N5O13P3 + 774 CTP C9H12N3O14P3 + 868 GTP C10H12N5O14P3 + 3 H2O + transcr_elo_TU00260_cplx + 641 UTP C9H11N2O15P3 -> GreA_mono_inact + GreB_mono_inact + Mfd_mono_inact + NusA_mono_inact + NusG_mono_inact + Rho_hexa_inact + RpoZ_mono_inact + TU00260_DNA_neu + TU00260_mRNA + 3 ADP C10H12N5O10P2 + 3 H+ + hRNAP_inact + 3 Phosphate + 3120 Diphosphate

5256. TU00260_DNA_act_bind
   TU00260_DNA_neu -> TU00260_DNA_act

5257. TU00260_cleavage_cplx
   RNase_III_dim + TU00260_mRNA <-> TU00260_mRNA_cleav_cplx

5258. TU00260_cleavage
   TU00260_mRNA_cleav_cplx + 89 H2O -> RNase_III_dim_inact + 25 AMP C10H12N5O7P + b0014_v2_mRNA + b0015_v2_mRNA + 21 CMP C9H12N3O8P + 21 GMP C10H12N5O8P + 89 H+ + 21 UMP C9H11N2O9P

5259. b0014_v2_mRNA_CONV
   b0014_v2_mRNA -> b0014_mRNA_1

5260. b0015_v2_mRNA_CONV
   b0015_v2_mRNA -> b0015_mRNA_1

5261. RNAP38_FORM
   RpoS_mono + hRNAP <-> RNAP_38

5262. tscr_ini_TU0-1181_stab
   RNAP_38 + TU0-1181_DNA_act + 7 ATP C10H12N5O13P3 + 4 GTP C10H12N5O14P3 + 5 UTP C9H11N2O15P3 -> RpoS_mono_inact + 15 Diphosphate + transcr_ini_TU0-1181_cplx

5263. tscr_ini_TU0-6506
   RNAP_38 + TU0-6506_DNA_act + 7 ATP C10H12N5O13P3 + 3 CTP C9H12N3O14P3 + 3 GTP C10H12N5O14P3 + 3 UTP C9H11N2O15P3 <-> RpoS_mono_inact + 15 Diphosphate + transcr_ini_TU0-6506_cplx

5264. tscr_ini_TU0-6687
   RNAP_38 + TU0-6687_DNA_act + 9 ATP C10H12N5O13P3 + CTP C9H12N3O14P3 + 3 GTP C10H12N5O14P3 + 3 UTP C9H11N2O15P3 <-> RpoS_mono_inact + 15 Diphosphate + transcr_ini_TU0-6687_cplx

5265. tscr_ini_TU00347
   RNAP_38 + TU00347_DNA_act + 9 ATP C10H12N5O13P3 + 3 CTP C9H12N3O14P3 + 3 GTP C10H12N5O14P3 + UTP C9H11N2O15P3 <-> RpoS_mono_inact + 15 Diphosphate + transcr_ini_TU00347_cplx

5266. tscr_ini_TU00427
   RNAP_38 + TU00427_DNA_act + 7 ATP C10H12N5O13P3 + 3 CTP C9H12N3O14P3 + 3 GTP C10H12N5O14P3 + 3 UTP C9H11N2O15P3 <-> RpoS_mono_inact + 15 Diphosphate + transcr_ini_TU00427_cplx

5267. RpoS_mono_RECYCL
   RpoS_mono_inact -> RpoS_mono

5268. tscr_elo_TU00427_ini
   GreA_mono + GreB_mono + Mfd_mono + NusA_mono + NusG_mono + RpoZ_mono + transcr_ini_TU00427_cplx <-> transcr_elo_TU00427_cplx

5269. tscr_elo_term_TU00427
   205 ATP C10H12N5O13P3 + 214 CTP C9H12N3O14P3 + 243 GTP C10H12N5O14P3 + transcr_elo_TU00427_cplx + 177 UTP C9H11N2O15P3 -> GreA_mono_inact + GreB_mono_inact + Mfd_mono_inact + NusA_mono_inact + NusG_mono_inact + RpoZ_mono_inact + TU00427_DNA_neu + b3461_v1_mRNA + hRNAP_inact + 839 Diphosphate

5270. TU00427_DNA_act_bind
   TU00427_DNA_neu -> TU00427_DNA_act

5271. b3461_v1_mRNA_CONV
   b3461_v1_mRNA -> b3461_mRNA_1

5272. tl_ini_b3461_16_rib
   b3461_mRNA_1 + 16 fmet_tRNA_met + 16 H2O + 16 rib_30_ini + 16 rib_50 -> 16 IF1_inact + 16 IF2-GDP + 16 IF3_inact + 16 H+ + 16 Phosphate + rib_ini_b3461_16

5273. tl_ini_b3461_1_rib
   b3461_mRNA_1 + fmet_tRNA_met + H2O + rib_30_ini + rib_50 -> IF1_inact + IF2-GDP + IF3_inact + H+ + Phosphate + rib_ini_b3461_1

5274. tl_ini_b3461_8_rib
   b3461_mRNA_1 + 8 fmet_tRNA_met + 8 H2O + 8 rib_30_ini + 8 rib_50 -> 8 IF1_inact + 8 IF2-GDP + 8 IF3_inact + 8 H+ + 8 Phosphate + rib_ini_b3461_8

5275. tscr_elo_TU00347_ini
   GreA_mono + GreB_mono + Mfd_mono + NusA_mono + NusG_mono + RpoZ_mono + transcr_ini_TU00347_cplx <-> transcr_elo_TU00347_cplx

5276. tscr_elo_term_TU00347
   1287 ATP C10H12N5O13P3 + 1185 CTP C9H12N3O14P3 + 1362 GTP C10H12N5O14P3 + transcr_elo_TU00347_cplx + 1107 UTP C9H11N2O15P3 -> GreA_mono_inact + GreB_mono_inact + Mfd_mono_inact + NusA_mono_inact + NusG_mono_inact + RpoZ_mono_inact + TU00347_DNA_neu + TU00347_mRNA + hRNAP_inact + 4941 Diphosphate

5277. TU00347_DNA_act_bind
   TU00347_DNA_neu -> TU00347_DNA_act

5278. TU00347_cleavage_cplx
   RNase_III_dim + TU00347_mRNA <-> TU00347_mRNA_cleav_cplx

5279. TU00347_cleavage
   TU00347_mRNA_cleav_cplx + 128 H2O -> RNase_III_dim_inact + 36 AMP C10H12N5O7P + b3311_mRNA + b3312_mRNA + b3313_mRNA + b3314_mRNA + b3315_mRNA + b3316_mRNA + b3317_mRNA + b3318_mRNA + b3319_mRNA + b3320_mRNA + b3321_mRNA + 16 CMP C9H12N3O8P + 43 GMP C10H12N5O8P + 128 H+ + 23 UMP C9H11N2O9P

5280. b3311_mRNA_CONV
   b3311_mRNA -> b3311_mRNA_1

5281. tl_ini_b3311_1_rib
   b3311_mRNA_1 + fmet_tRNA_met + H2O + rib_30_ini + rib_50 -> IF1_inact + IF2-GDP + IF3_inact + H+ + Phosphate + rib_ini_b3311_1

5282. tl_ini_b3311_2_rib
   b3311_mRNA_1 + 2 fmet_tRNA_met + 2 H2O + 2 rib_30_ini + 2 rib_50 -> 2 IF1_inact + 2 IF2-GDP + 2 IF3_inact + 2 H+ + 2 Phosphate + rib_ini_b3311_2

5283. tl_ini_b3311_4_rib
   b3311_mRNA_1 + 4 fmet_tRNA_met + 4 H2O + 4 rib_30_ini + 4 rib_50 -> 4 IF1_inact + 4 IF2-GDP + 4 IF3_inact + 4 H+ + 4 Phosphate + rib_ini_b3311_4

5284. b3312_mRNA_CONV
   b3312_mRNA -> b3312_mRNA_1

5285. tl_ini_b3312_1_rib
   b3312_mRNA_1 + fmet_tRNA_met + H2O + rib_30_ini + rib_50 -> IF1_inact + IF2-GDP + IF3_inact + H+ + Phosphate + rib_ini_b3312_1

5286. tl_ini_b3312_3_rib
   b3312_mRNA_1 + 3 fmet_tRNA_met + 3 H2O + 3 rib_30_ini + 3 rib_50 -> 3 IF1_inact + 3 IF2-GDP + 3 IF3_inact + 3 H+ + 3 Phosphate + rib_ini_b3312_3

5287. b3313_mRNA_CONV
   b3313_mRNA -> b3313_mRNA_1

5288. tl_ini_b3313_1_rib
   b3313_mRNA_1 + fmet_tRNA_met + H2O + rib_30_ini + rib_50 -> IF1_inact + IF2-GDP + IF3_inact + H+ + Phosphate + rib_ini_b3313_1

5289. tl_ini_b3313_4_rib
   b3313_mRNA_1 + 4 fmet_tRNA_met + 4 H2O + 4 rib_30_ini + 4 rib_50 -> 4 IF1_inact + 4 IF2-GDP + 4 IF3_inact + 4 H+ + 4 Phosphate + rib_ini_b3313_4

5290. tl_ini_b3313_8_rib
   b3313_mRNA_1 + 8 fmet_tRNA_met + 8 H2O + 8 rib_30_ini + 8 rib_50 -> 8 IF1_inact + 8 IF2-GDP + 8 IF3_inact + 8 H+ + 8 Phosphate + rib_ini_b3313_8

5291. b3314_mRNA_CONV
   b3314_mRNA -> b3314_mRNA_1

5292. tl_ini_b3314_13_rib
   b3314_mRNA_1 + 13 fmet_tRNA_met + 13 H2O + 13 rib_30_ini + 13 rib_50 -> 13 IF1_inact + 13 IF2-GDP + 13 IF3_inact + 13 H+ + 13 Phosphate + rib_ini_b3314_13

5293. tl_ini_b3314_1_rib
   b3314_mRNA_1 + fmet_tRNA_met + H2O + rib_30_ini + rib_50 -> IF1_inact + IF2-GDP + IF3_inact + H+ + Phosphate + rib_ini_b3314_1

5294. tl_ini_b3314_6_rib
   b3314_mRNA_1 + 6 fmet_tRNA_met + 6 H2O + 6 rib_30_ini + 6 rib_50 -> 6 IF1_inact + 6 IF2-GDP + 6 IF3_inact + 6 H+ + 6 Phosphate + rib_ini_b3314_6

5295. b3315_mRNA_CONV
   b3315_mRNA -> b3315_mRNA_1

5296. tl_ini_b3315_1_rib
   b3315_mRNA_1 + fmet_tRNA_met + H2O + rib_30_ini + rib_50 -> IF1_inact + IF2-GDP + IF3_inact + H+ + Phosphate + rib_ini_b3315_1

5297. tl_ini_b3315_3_rib
   b3315_mRNA_1 + 3 fmet_tRNA_met + 3 H2O + 3 rib_30_ini + 3 rib_50 -> 3 IF1_inact + 3 IF2-GDP + 3 IF3_inact + 3 H+ + 3 Phosphate + rib_ini_b3315_3

5298. tl_ini_b3315_6_rib
   b3315_mRNA_1 + 6 fmet_tRNA_met + 6 H2O + 6 rib_30_ini + 6 rib_50 -> 6 IF1_inact + 6 IF2-GDP + 6 IF3_inact + 6 H+ + 6 Phosphate + rib_ini_b3315_6

5299. b3316_mRNA_CONV
   b3316_mRNA -> b3316_mRNA_1

5300. tl_ini_b3316_1_rib
   b3316_mRNA_1 + fmet_tRNA_met + H2O + rib_30_ini + rib_50 -> IF1_inact + IF2-GDP + IF3_inact + H+ + Phosphate + rib_ini_b3316_1

5301. tl_ini_b3316_2_rib
   b3316_mRNA_1 + 2 fmet_tRNA_met + 2 H2O + 2 rib_30_ini + 2 rib_50 -> 2 IF1_inact + 2 IF2-GDP + 2 IF3_inact + 2 H+ + 2 Phosphate + rib_ini_b3316_2

5302. tl_ini_b3316_5_rib
   b3316_mRNA_1 + 5 fmet_tRNA_met + 5 H2O + 5 rib_30_ini + 5 rib_50 -> 5 IF1_inact + 5 IF2-GDP + 5 IF3_inact + 5 H+ + 5 Phosphate + rib_ini_b3316_5

5303. b3317_mRNA_CONV
   b3317_mRNA -> b3317_mRNA_1

5304. tl_ini_b3317_16_rib
   b3317_mRNA_1 + 16 fmet_tRNA_met + 16 H2O + 16 rib_30_ini + 16 rib_50 -> 16 IF1_inact + 16 IF2-GDP + 16 IF3_inact + 16 H+ + 16 Phosphate + rib_ini_b3317_16

5305. tl_ini_b3317_1_rib
   b3317_mRNA_1 + fmet_tRNA_met + H2O + rib_30_ini + rib_50 -> IF1_inact + IF2-GDP + IF3_inact + H+ + Phosphate + rib_ini_b3317_1

5306. tl_ini_b3317_8_rib
   b3317_mRNA_1 + 8 fmet_tRNA_met + 8 H2O + 8 rib_30_ini + 8 rib_50 -> 8 IF1_inact + 8 IF2-GDP + 8 IF3_inact + 8 H+ + 8 Phosphate + rib_ini_b3317_8

5307. b3318_mRNA_CONV
   b3318_mRNA -> b3318_mRNA_1

5308. tl_ini_b3318_1_rib
   b3318_mRNA_1 + fmet_tRNA_met + H2O + rib_30_ini + rib_50 -> IF1_inact + IF2-GDP + IF3_inact + H+ + Phosphate + rib_ini_b3318_1

5309. tl_ini_b3318_2_rib
   b3318_mRNA_1 + 2 fmet_tRNA_met + 2 H2O + 2 rib_30_ini + 2 rib_50 -> 2 IF1_inact + 2 IF2-GDP + 2 IF3_inact + 2 H+ + 2 Phosphate + rib_ini_b3318_2

5310. tl_ini_b3318_5_rib
   b3318_mRNA_1 + 5 fmet_tRNA_met + 5 H2O + 5 rib_30_ini + 5 rib_50 -> 5 IF1_inact + 5 IF2-GDP + 5 IF3_inact + 5 H+ + 5 Phosphate + rib_ini_b3318_5

5311. b3319_mRNA_CONV
   b3319_mRNA -> b3319_mRNA_1

5312. tl_ini_b3319_11_rib
   b3319_mRNA_1 + 11 fmet_tRNA_met + 11 H2O + 11 rib_30_ini + 11 rib_50 -> 11 IF1_inact + 11 IF2-GDP + 11 IF3_inact + 11 H+ + 11 Phosphate + rib_ini_b3319_11

5313. tl_ini_b3319_1_rib
   b3319_mRNA_1 + fmet_tRNA_met + H2O + rib_30_ini + rib_50 -> IF1_inact + IF2-GDP + IF3_inact + H+ + Phosphate + rib_ini_b3319_1

5314. tl_ini_b3319_5_rib
   b3319_mRNA_1 + 5 fmet_tRNA_met + 5 H2O + 5 rib_30_ini + 5 rib_50 -> 5 IF1_inact + 5 IF2-GDP + 5 IF3_inact + 5 H+ + 5 Phosphate + rib_ini_b3319_5

5315. b3320_mRNA_CONV
   b3320_mRNA -> b3320_mRNA_1

5316. tl_ini_b3320_12_rib
   b3320_mRNA_1 + 12 fmet_tRNA_met + 12 H2O + 12 rib_30_ini + 12 rib_50 -> 12 IF1_inact + 12 IF2-GDP + 12 IF3_inact + 12 H+ + 12 Phosphate + rib_ini_b3320_12

5317. tl_ini_b3320_1_rib
   b3320_mRNA_1 + fmet_tRNA_met + H2O + rib_30_ini + rib_50 -> IF1_inact + IF2-GDP + IF3_inact + H+ + Phosphate + rib_ini_b3320_1

5318. tl_ini_b3320_6_rib
   b3320_mRNA_1 + 6 fmet_tRNA_met + 6 H2O + 6 rib_30_ini + 6 rib_50 -> 6 IF1_inact + 6 IF2-GDP + 6 IF3_inact + 6 H+ + 6 Phosphate + rib_ini_b3320_6

5319. b3321_mRNA_CONV
   b3321_mRNA -> b3321_mRNA_1

5320. tl_ini_b3321_1_rib
   b3321_mRNA_1 + fmet_tRNA_met + H2O + rib_30_ini + rib_50 -> IF1_inact + IF2-GDP + IF3_inact + H+ + Phosphate + rib_ini_b3321_1

5321. tl_ini_b3321_3_rib
   b3321_mRNA_1 + 3 fmet_tRNA_met + 3 H2O + 3 rib_30_ini + 3 rib_50 -> 3 IF1_inact + 3 IF2-GDP + 3 IF3_inact + 3 H+ + 3 Phosphate + rib_ini_b3321_3

5322. tl_ini_b3321_6_rib
   b3321_mRNA_1 + 6 fmet_tRNA_met + 6 H2O + 6 rib_30_ini + 6 rib_50 -> 6 IF1_inact + 6 IF2-GDP + 6 IF3_inact + 6 H+ + 6 Phosphate + rib_ini_b3321_6

5323. tscr_elo_TU0-6687_ini
   GreA_mono + GreB_mono + Mfd_mono + NusA_mono + NusG_mono + RpoZ_mono + transcr_ini_TU0-6687_cplx <-> transcr_elo_TU0-6687_cplx

5324. tscr_elo_term_TU0-6687
   699 ATP C10H12N5O13P3 + 758 CTP C9H12N3O14P3 + 797 GTP C10H12N5O14P3 + transcr_elo_TU0-6687_cplx + 586 UTP C9H11N2O15P3 -> GreA_mono_inact + GreB_mono_inact + Mfd_mono_inact + NusA_mono_inact + NusG_mono_inact + RpoZ_mono_inact + TU0-6687_DNA_neu + b4258_mRNA + hRNAP_inact + 2840 Diphosphate

5325. TU0-6687_DNA_act_bind
   TU0-6687_DNA_neu -> TU0-6687_DNA_act

5326. b4258_mRNA_CONV
   b4258_mRNA -> b4258_mRNA_1

5327. tscr_elo_TU0-6506_ini_rho_dep
   GreA_mono + GreB_mono + Mfd_mono + NusA_mono + NusG_mono + Rho_hexa + RpoZ_mono + transcr_ini_TU0-6506_cplx <-> transcr_elo_TU0-6506_cplx

5328. tscr_elo_term_TU0-6506_rho_dep
   278 ATP C10H12N5O13P3 + 310 CTP C9H12N3O14P3 + 382 GTP C10H12N5O14P3 + 3 H2O + transcr_elo_TU0-6506_cplx + 292 UTP C9H11N2O15P3 -> GreA_mono_inact + GreB_mono_inact + Mfd_mono_inact + NusA_mono_inact + NusG_mono_inact + Rho_hexa_inact + RpoZ_mono_inact + TU0-6506_DNA_neu + 3 ADP C10H12N5O10P2 + b2514_mRNA + 3 H+ + hRNAP_inact + 3 Phosphate + 1259 Diphosphate

5329. TU0-6506_DNA_act_bind
   TU0-6506_DNA_neu -> TU0-6506_DNA_act

5330. b2514_mRNA_CONV
   b2514_mRNA -> b2514_mRNA_1

5331. tl_ini_b2514_12_rib
   b2514_mRNA_1 + 12 fmet_tRNA_met + 12 H2O + 12 rib_30_ini + 12 rib_50 -> 12 IF1_inact + 12 IF2-GDP + 12 IF3_inact + 12 H+ + 12 Phosphate + rib_ini_b2514_12

5332. tl_ini_b2514_1_rib
   b2514_mRNA_1 + fmet_tRNA_met + H2O + rib_30_ini + rib_50 -> IF1_inact + IF2-GDP + IF3_inact + H+ + Phosphate + rib_ini_b2514_1

5333. tl_ini_b2514_24_rib
   b2514_mRNA_1 + 24 fmet_tRNA_met + 24 H2O + 24 rib_30_ini + 24 rib_50 -> 24 IF1_inact + 24 IF2-GDP + 24 IF3_inact + 24 H+ + 24 Phosphate + rib_ini_b2514_24

5334. RNAP54_FORM
   RpoN_mono + hRNAP <-> RNAP_54

5335. tscr_ini_TU0-3364_stab
   RNAP_54 + TU0-3364_DNA_act + 7 ATP C10H12N5O13P3 + 4 GTP C10H12N5O14P3 + 5 UTP C9H11N2O15P3 -> RpoN_mono_inact + 15 Diphosphate + transcr_ini_TU0-3364_cplx Closed in the default model.

5336. tscr_ini_TU0-5003
   RNAP_54 + TU0-5003_DNA_act + 5 ATP C10H12N5O13P3 + 3 CTP C9H12N3O14P3 + 2 GTP C10H12N5O14P3 + 6 UTP C9H11N2O15P3 <-> RpoN_mono_inact + 15 Diphosphate + transcr_ini_TU0-5003_cplx

5337. RpoN_mono_RECYCL
   RpoN_mono_inact -> RpoN_mono

5338. tscr_elo_TU0-5003_ini_rho_dep
   GreA_mono + GreB_mono + Mfd_mono + NusA_mono + NusG_mono + Rho_hexa + RpoZ_mono + transcr_ini_TU0-5003_cplx <-> transcr_elo_TU0-5003_cplx

5339. tscr_elo_term_TU0-5003_rho_dep
   77 ATP C10H12N5O13P3 + 57 CTP C9H12N3O14P3 + 81 GTP C10H12N5O14P3 + 3 H2O + transcr_elo_TU0-5003_cplx + 66 UTP C9H11N2O15P3 -> GreA_mono_inact + GreB_mono_inact + Mfd_mono_inact + NusA_mono_inact + NusG_mono_inact + Rho_hexa_inact + RpoZ_mono_inact + TU0-5003_DNA_neu + 3 ADP C10H12N5O10P2 + b4142_mRNA + 3 H+ + hRNAP_inact + 3 Phosphate + 278 Diphosphate

5340. TU0-5003_DNA_act_bind
   TU0-5003_DNA_neu -> TU0-5003_DNA_act

5341. b4142_mRNA_CONV
   b4142_mRNA -> b4142_mRNA_1

5342. tl_ini_b4142_1_rib
   b4142_mRNA_1 + fmet_tRNA_met + H2O + rib_30_ini + rib_50 -> IF1_inact + IF2-GDP + IF3_inact + H+ + Phosphate + rib_ini_b4142_1

5343. tl_ini_b4142_2_rib
   b4142_mRNA_1 + 2 fmet_tRNA_met + 2 H2O + 2 rib_30_ini + 2 rib_50 -> 2 IF1_inact + 2 IF2-GDP + 2 IF3_inact + 2 H+ + 2 Phosphate + rib_ini_b4142_2

5344. tl_ini_b4142_5_rib
   b4142_mRNA_1 + 5 fmet_tRNA_met + 5 H2O + 5 rib_30_ini + 5 rib_50 -> 5 IF1_inact + 5 IF2-GDP + 5 IF3_inact + 5 H+ + 5 Phosphate + rib_ini_b4142_5

5345. hRNAP_FORM
   2 RpoA_mono + RpoB_mono + RpoC_mono <-> hRNAP

5346. tscr_elo_TU0-12830_ini_rho_dep
   GreA_mono + GreB_mono + Mfd_mono + NusA_mono + NusG_mono + Rho_hexa + RpoZ_mono + transcr_ini_TU0-12830_cplx <-> transcr_elo_TU0-12830_cplx

5347. tscr_elo_term_TU0-12830_rho_dep
   161 ATP C10H12N5O13P3 + 128 CTP C9H12N3O14P3 + 150 GTP C10H12N5O14P3 + 3 H2O + transcr_elo_TU0-12830_cplx + 106 UTP C9H11N2O15P3 -> GreA_mono_inact + GreB_mono_inact + Mfd_mono_inact + NusA_mono_inact + NusG_mono_inact + Rho_hexa_inact + RpoZ_mono_inact + TU0-12830_DNA_neu + 3 ADP C10H12N5O10P2 + b0172_mRNA + 3 H+ + hRNAP_inact + 3 Phosphate + 542 Diphosphate

5348. TU0-12830_DNA_act_bind
   TU0-12830_DNA_neu -> TU0-12830_DNA_act

5349. b0172_mRNA_CONV
   b0172_mRNA -> b0172_mRNA_1

5350. tl_ini_b0172_10_rib
   b0172_mRNA_1 + 10 fmet_tRNA_met + 10 H2O + 10 rib_30_ini + 10 rib_50 -> 10 IF1_inact + 10 IF2-GDP + 10 IF3_inact + 10 H+ + 10 Phosphate + rib_ini_b0172_10

5351. tl_ini_b0172_1_rib
   b0172_mRNA_1 + fmet_tRNA_met + H2O + rib_30_ini + rib_50 -> IF1_inact + IF2-GDP + IF3_inact + H+ + Phosphate + rib_ini_b0172_1

5352. tl_ini_b0172_5_rib
   b0172_mRNA_1 + 5 fmet_tRNA_met + 5 H2O + 5 rib_30_ini + 5 rib_50 -> 5 IF1_inact + 5 IF2-GDP + 5 IF3_inact + 5 H+ + 5 Phosphate + rib_ini_b0172_5

5353. tscr_elo_TU0-12833_ini_rho_dep
   GreA_mono + GreB_mono + Mfd_mono + NusA_mono + NusG_mono + Rho_hexa + RpoZ_mono + transcr_ini_TU0-12833_cplx <-> transcr_elo_TU0-12833_cplx

5354. tscr_elo_term_TU0-12833_rho_dep
   263 ATP C10H12N5O13P3 + 331 CTP C9H12N3O14P3 + 415 GTP C10H12N5O14P3 + 3 H2O + transcr_elo_TU0-12833_cplx + 277 UTP C9H11N2O15P3 -> GreA_mono_inact + GreB_mono_inact + Mfd_mono_inact + NusA_mono_inact + NusG_mono_inact + Rho_hexa_inact + RpoZ_mono_inact + TU0-12833_DNA_neu + 3 ADP C10H12N5O10P2 + b0188_mRNA + 3 H+ + hRNAP_inact + 3 Phosphate + 1283 Diphosphate

5355. TU0-12833_DNA_act_bind
   TU0-12833_DNA_neu -> TU0-12833_DNA_act

5356. b0188_mRNA_CONV
   b0188_mRNA -> b0188_mRNA_1

5357. tl_ini_b0188_12_rib
   b0188_mRNA_1 + 12 fmet_tRNA_met + 12 H2O + 12 rib_30_ini + 12 rib_50 -> 12 IF1_inact + 12 IF2-GDP + 12 IF3_inact + 12 H+ + 12 Phosphate + rib_ini_b0188_12

5358. tl_ini_b0188_1_rib
   b0188_mRNA_1 + fmet_tRNA_met + H2O + rib_30_ini + rib_50 -> IF1_inact + IF2-GDP + IF3_inact + H+ + Phosphate + rib_ini_b0188_1

5359. tl_ini_b0188_25_rib
   b0188_mRNA_1 + 25 fmet_tRNA_met + 25 H2O + 25 rib_30_ini + 25 rib_50 -> 25 IF1_inact + 25 IF2-GDP + 25 IF3_inact + 25 H+ + 25 Phosphate + rib_ini_b0188_25

5360. tscr_elo_TU0-12921_ini_rho_dep
   GreA_mono + GreB_mono + Mfd_mono + NusA_mono + NusG_mono + Rho_hexa + RpoZ_mono + transcr_ini_TU0-12921_cplx <-> transcr_elo_TU0-12921_cplx

5361. tscr_elo_term_TU0-12921_rho_dep
   626 ATP C10H12N5O13P3 + 639 CTP C9H12N3O14P3 + 727 GTP C10H12N5O14P3 + 3 H2O + transcr_elo_TU0-12921_cplx + 550 UTP C9H11N2O15P3 -> GreA_mono_inact + GreB_mono_inact + Mfd_mono_inact + NusA_mono_inact + NusG_mono_inact + Rho_hexa_inact + RpoZ_mono_inact + TU0-12921_DNA_neu + TU0-12921_mRNA + 3 ADP C10H12N5O10P2 + 3 H+ + hRNAP_inact + 3 Phosphate + 2539 Diphosphate

5362. TU0-12921_DNA_act_bind
   TU0-12921_DNA_neu -> TU0-12921_DNA_act

5363. TU0-12921_cleavage_cplx
   RNase_III_dim + TU0-12921_mRNA <-> TU0-12921_mRNA_cleav_cplx

5364. TU0-12921_cleavage
   TU0-12921_mRNA_cleav_cplx + 113 H2O -> RNase_III_dim_inact + 35 AMP C10H12N5O7P + b0413_mRNA + b0414_mRNA + b0415_mRNA + b0416_mRNA + 31 CMP C9H12N3O8P + 28 GMP C10H12N5O8P + 113 H+ + 16 UMP C9H11N2O9P

5365. b0413_mRNA_CONV
   b0413_mRNA -> b0413_mRNA_1

5366. tl_ini_b0413_1_rib
   b0413_mRNA_1 + fmet_tRNA_met + H2O + rib_30_ini + rib_50 -> IF1_inact + IF2-GDP + IF3_inact + H+ + Phosphate + rib_ini_b0413_1

5367. tl_ini_b0413_4_rib
   b0413_mRNA_1 + 4 fmet_tRNA_met + 4 H2O + 4 rib_30_ini + 4 rib_50 -> 4 IF1_inact + 4 IF2-GDP + 4 IF3_inact + 4 H+ + 4 Phosphate + rib_ini_b0413_4

5368. tl_ini_b0413_8_rib
   b0413_mRNA_1 + 8 fmet_tRNA_met + 8 H2O + 8 rib_30_ini + 8 rib_50 -> 8 IF1_inact + 8 IF2-GDP + 8 IF3_inact + 8 H+ + 8 Phosphate + rib_ini_b0413_8

5369. b0414_mRNA_CONV
   b0414_mRNA -> b0414_mRNA_1

5370. tl_ini_b0414_10_rib
   b0414_mRNA_1 + 10 fmet_tRNA_met + 10 H2O + 10 rib_30_ini + 10 rib_50 -> 10 IF1_inact + 10 IF2-GDP + 10 IF3_inact + 10 H+ + 10 Phosphate + rib_ini_b0414_10

5371. tl_ini_b0414_1_rib
   b0414_mRNA_1 + fmet_tRNA_met + H2O + rib_30_ini + rib_50 -> IF1_inact + IF2-GDP + IF3_inact + H+ + Phosphate + rib_ini_b0414_1

5372. tl_ini_b0414_21_rib
   b0414_mRNA_1 + 21 fmet_tRNA_met + 21 H2O + 21 rib_30_ini + 21 rib_50 -> 21 IF1_inact + 21 IF2-GDP + 21 IF3_inact + 21 H+ + 21 Phosphate + rib_ini_b0414_21

5373. b0415_mRNA_CONV
   b0415_mRNA -> b0415_mRNA_1

5374. tl_ini_b0415_1_rib
   b0415_mRNA_1 + fmet_tRNA_met + H2O + rib_30_ini + rib_50 -> IF1_inact + IF2-GDP + IF3_inact + H+ + Phosphate + rib_ini_b0415_1

5375. tl_ini_b0415_4_rib
   b0415_mRNA_1 + 4 fmet_tRNA_met + 4 H2O + 4 rib_30_ini + 4 rib_50 -> 4 IF1_inact + 4 IF2-GDP + 4 IF3_inact + 4 H+ + 4 Phosphate + rib_ini_b0415_4

5376. tl_ini_b0415_9_rib
   b0415_mRNA_1 + 9 fmet_tRNA_met + 9 H2O + 9 rib_30_ini + 9 rib_50 -> 9 IF1_inact + 9 IF2-GDP + 9 IF3_inact + 9 H+ + 9 Phosphate + rib_ini_b0415_9

5377. b0416_mRNA_CONV
   b0416_mRNA -> b0416_mRNA_1

5378. tl_ini_b0416_1_rib
   b0416_mRNA_1 + fmet_tRNA_met + H2O + rib_30_ini + rib_50 -> IF1_inact + IF2-GDP + IF3_inact + H+ + Phosphate + rib_ini_b0416_1

5379. tl_ini_b0416_4_rib
   b0416_mRNA_1 + 4 fmet_tRNA_met + 4 H2O + 4 rib_30_ini + 4 rib_50 -> 4 IF1_inact + 4 IF2-GDP + 4 IF3_inact + 4 H+ + 4 Phosphate + rib_ini_b0416_4

5380. tl_ini_b0416_8_rib
   b0416_mRNA_1 + 8 fmet_tRNA_met + 8 H2O + 8 rib_30_ini + 8 rib_50 -> 8 IF1_inact + 8 IF2-GDP + 8 IF3_inact + 8 H+ + 8 Phosphate + rib_ini_b0416_8

5381. tscr_elo_TU0-12928_ini_rho_dep
   GreA_mono + GreB_mono + Mfd_mono + NusA_mono + NusG_mono + Rho_hexa + RpoZ_mono + transcr_ini_TU0-12928_cplx <-> transcr_elo_TU0-12928_cplx

5382. tscr_elo_term_TU0-12928_rho_dep
   374 ATP C10H12N5O13P3 + 296 CTP C9H12N3O14P3 + 363 GTP C10H12N5O14P3 + 3 H2O + transcr_elo_TU0-12928_cplx + 253 UTP C9H11N2O15P3 -> GreA_mono_inact + GreB_mono_inact + Mfd_mono_inact + NusA_mono_inact + NusG_mono_inact + Rho_hexa_inact + RpoZ_mono_inact + TU0-12928_DNA_neu + 3 ADP C10H12N5O10P2 + b0436_v1_mRNA + 3 H+ + hRNAP_inact + 3 Phosphate + 1283 Diphosphate

5383. TU0-12928_DNA_act_bind
   TU0-12928_DNA_neu -> TU0-12928_DNA_act

5384. b0436_v1_mRNA_CONV
   b0436_v1_mRNA -> b0436_mRNA_1

5385. tl_ini_b0436_12_rib
   b0436_mRNA_1 + 12 fmet_tRNA_met + 12 H2O + 12 rib_30_ini + 12 rib_50 -> 12 IF1_inact + 12 IF2-GDP + 12 IF3_inact + 12 H+ + 12 Phosphate + rib_ini_b0436_12

5386. tl_ini_b0436_1_rib
   b0436_mRNA_1 + fmet_tRNA_met + H2O + rib_30_ini + rib_50 -> IF1_inact + IF2-GDP + IF3_inact + H+ + Phosphate + rib_ini_b0436_1

5387. tl_ini_b0436_25_rib
   b0436_mRNA_1 + 25 fmet_tRNA_met + 25 H2O + 25 rib_30_ini + 25 rib_50 -> 25 IF1_inact + 25 IF2-GDP + 25 IF3_inact + 25 H+ + 25 Phosphate + rib_ini_b0436_25

5388. tscr_elo_TU0-13010_ini_rho_dep
   GreA_mono + GreB_mono + Mfd_mono + NusA_mono + NusG_mono + Rho_hexa + RpoZ_mono + transcr_ini_TU0-13010_cplx <-> transcr_elo_TU0-13010_cplx

5389. tscr_elo_term_TU0-13010_rho_dep
   1365 ATP C10H12N5O13P3 + 1392 CTP C9H12N3O14P3 + 1481 GTP C10H12N5O14P3 + 3 H2O + transcr_elo_TU0-13010_cplx + 1237 UTP C9H11N2O15P3 -> GreA_mono_inact + GreB_mono_inact + Mfd_mono_inact + NusA_mono_inact + NusG_mono_inact + Rho_hexa_inact + RpoZ_mono_inact + TU0-13010_DNA_neu + TU0-13010_mRNA + 3 ADP C10H12N5O10P2 + 3 H+ + hRNAP_inact + 3 Phosphate + 5472 Diphosphate

5390. TU0-13010_DNA_act_bind
   TU0-13010_DNA_neu -> TU0-13010_DNA_act

5391. TU0-13010_cleavage_cplx
   RNase_III_dim + TU0-13010_mRNA <-> TU0-13010_mRNA_cleav_cplx

5392. TU0-13010_cleavage
   TU0-13010_mRNA_cleav_cplx + 42 H2O -> RNase_III_dim_inact + 7 AMP C10H12N5O7P + b0638_mRNA + b0639_mRNA + b0640_mRNA + b0641_mRNA + b0642_mRNA + 8 CMP C9H12N3O8P + 16 GMP C10H12N5O8P + 42 H+ + 7 UMP C9H11N2O9P

5393. b0638_mRNA_CONV
   b0638_mRNA -> b0638_mRNA_1

5394. tl_ini_b0638_11_rib
   b0638_mRNA_1 + 11 fmet_tRNA_met + 11 H2O + 11 rib_30_ini + 11 rib_50 -> 11 IF1_inact + 11 IF2-GDP + 11 IF3_inact + 11 H+ + 11 Phosphate + rib_ini_b0638_11

5395. tl_ini_b0638_1_rib
   b0638_mRNA_1 + fmet_tRNA_met + H2O + rib_30_ini + rib_50 -> IF1_inact + IF2-GDP + IF3_inact + H+ + Phosphate + rib_ini_b0638_1

5396. tl_ini_b0638_5_rib
   b0638_mRNA_1 + 5 fmet_tRNA_met + 5 H2O + 5 rib_30_ini + 5 rib_50 -> 5 IF1_inact + 5 IF2-GDP + 5 IF3_inact + 5 H+ + 5 Phosphate + rib_ini_b0638_5

5397. b0639_mRNA_CONV
   b0639_mRNA -> b0639_mRNA_1

5398. tl_ini_b0639_12_rib
   b0639_mRNA_1 + 12 fmet_tRNA_met + 12 H2O + 12 rib_30_ini + 12 rib_50 -> 12 IF1_inact + 12 IF2-GDP + 12 IF3_inact + 12 H+ + 12 Phosphate + rib_ini_b0639_12

5399. tl_ini_b0639_1_rib
   b0639_mRNA_1 + fmet_tRNA_met + H2O + rib_30_ini + rib_50 -> IF1_inact + IF2-GDP + IF3_inact + H+ + Phosphate + rib_ini_b0639_1

5400. tl_ini_b0639_6_rib
   b0639_mRNA_1 + 6 fmet_tRNA_met + 6 H2O + 6 rib_30_ini + 6 rib_50 -> 6 IF1_inact + 6 IF2-GDP + 6 IF3_inact + 6 H+ + 6 Phosphate + rib_ini_b0639_6

5401. b0640_mRNA_CONV
   b0640_mRNA -> b0640_mRNA_1

5402. tl_ini_b0640_10_rib
   b0640_mRNA_1 + 10 fmet_tRNA_met + 10 H2O + 10 rib_30_ini + 10 rib_50 -> 10 IF1_inact + 10 IF2-GDP + 10 IF3_inact + 10 H+ + 10 Phosphate + rib_ini_b0640_10

5403. tl_ini_b0640_1_rib
   b0640_mRNA_1 + fmet_tRNA_met + H2O + rib_30_ini + rib_50 -> IF1_inact + IF2-GDP + IF3_inact + H+ + Phosphate + rib_ini_b0640_1

5404. tl_ini_b0640_20_rib
   b0640_mRNA_1 + 20 fmet_tRNA_met + 20 H2O + 20 rib_30_ini + 20 rib_50 -> 20 IF1_inact + 20 IF2-GDP + 20 IF3_inact + 20 H+ + 20 Phosphate + rib_ini_b0640_20

5405. b0641_mRNA_CONV
   b0641_mRNA -> b0641_mRNA_1

5406. tl_ini_b0641_11_rib
   b0641_mRNA_1 + 11 fmet_tRNA_met + 11 H2O + 11 rib_30_ini + 11 rib_50 -> 11 IF1_inact + 11 IF2-GDP + 11 IF3_inact + 11 H+ + 11 Phosphate + rib_ini_b0641_11

5407. tl_ini_b0641_1_rib
   b0641_mRNA_1 + fmet_tRNA_met + H2O + rib_30_ini + rib_50 -> IF1_inact + IF2-GDP + IF3_inact + H+ + Phosphate + rib_ini_b0641_1

5408. tl_ini_b0641_5_rib
   b0641_mRNA_1 + 5 fmet_tRNA_met + 5 H2O + 5 rib_30_ini + 5 rib_50 -> 5 IF1_inact + 5 IF2-GDP + 5 IF3_inact + 5 H+ + 5 Phosphate + rib_ini_b0641_5

5409. b0642_mRNA_CONV
   b0642_mRNA -> b0642_mRNA_1

5410. tl_ini_b0642_1_rib
   b0642_mRNA_1 + fmet_tRNA_met + H2O + rib_30_ini + rib_50 -> IF1_inact + IF2-GDP + IF3_inact + H+ + Phosphate + rib_ini_b0642_1

5411. tl_ini_b0642_25_rib
   b0642_mRNA_1 + 25 fmet_tRNA_met + 25 H2O + 25 rib_30_ini + 25 rib_50 -> 25 IF1_inact + 25 IF2-GDP + 25 IF3_inact + 25 H+ + 25 Phosphate + rib_ini_b0642_25

5412. tl_ini_b0642_50_rib
   b0642_mRNA_1 + 50 fmet_tRNA_met + 50 H2O + 50 rib_30_ini + 50 rib_50 -> 50 IF1_inact + 50 IF2-GDP + 50 IF3_inact + 50 H+ + 50 Phosphate + rib_ini_b0642_50

5413. tscr_elo_TU0-13018_ini_rho_dep
   GreA_mono + GreB_mono + Mfd_mono + NusA_mono + NusG_mono + Rho_hexa + RpoZ_mono + transcr_ini_TU0-13018_cplx <-> transcr_elo_TU0-13018_cplx

5414. tscr_elo_term_TU0-13018_rho_dep
   340 ATP C10H12N5O13P3 + 369 CTP C9H12N3O14P3 + 397 GTP C10H12N5O14P3 + 3 H2O + transcr_elo_TU0-13018_cplx + 306 UTP C9H11N2O15P3 -> GreA_mono_inact + GreB_mono_inact + Mfd_mono_inact + NusA_mono_inact + NusG_mono_inact + Rho_hexa_inact + RpoZ_mono_inact + TU0-13018_DNA_neu + 3 ADP C10H12N5O10P2 + b0661_mRNA + 3 H+ + hRNAP_inact + 3 Phosphate + 1409 Diphosphate

5415. TU0-13018_DNA_act_bind
   TU0-13018_DNA_neu -> TU0-13018_DNA_act

5416. b0661_mRNA_CONV
   b0661_mRNA -> b0661_mRNA_1

5417. tl_ini_b0661_13_rib
   b0661_mRNA_1 + 13 fmet_tRNA_met + 13 H2O + 13 rib_30_ini + 13 rib_50 -> 13 IF1_inact + 13 IF2-GDP + 13 IF3_inact + 13 H+ + 13 Phosphate + rib_ini_b0661_13

5418. tl_ini_b0661_1_rib
   b0661_mRNA_1 + fmet_tRNA_met + H2O + rib_30_ini + rib_50 -> IF1_inact + IF2-GDP + IF3_inact + H+ + Phosphate + rib_ini_b0661_1

5419. tl_ini_b0661_27_rib
   b0661_mRNA_1 + 27 fmet_tRNA_met + 27 H2O + 27 rib_30_ini + 27 rib_50 -> 27 IF1_inact + 27 IF2-GDP + 27 IF3_inact + 27 H+ + 27 Phosphate + rib_ini_b0661_27

5420. tscr_elo_TU0-13020_ini_rho_dep
   GreA_mono + GreB_mono + Mfd_mono + NusA_mono + NusG_mono + Rho_hexa + RpoZ_mono + transcr_ini_TU0-13020_cplx <-> transcr_elo_TU0-13020_cplx

5421. tscr_elo_term_TU0-13020_rho_dep
   412 ATP C10H12N5O13P3 + 422 CTP C9H12N3O14P3 + 444 GTP C10H12N5O14P3 + 3 H2O + transcr_elo_TU0-13020_cplx + 374 UTP C9H11N2O15P3 -> GreA_mono_inact + GreB_mono_inact + Mfd_mono_inact + NusA_mono_inact + NusG_mono_inact + Rho_hexa_inact + RpoZ_mono_inact + TU0-13020_DNA_neu + 3 ADP C10H12N5O10P2 + b0680_v1_mRNA + 3 H+ + hRNAP_inact + 3 Phosphate + 1649 Diphosphate

5422. TU0-13020_DNA_act_bind
   TU0-13020_DNA_neu -> TU0-13020_DNA_act

5423. b0680_v1_mRNA_CONV
   b0680_v1_mRNA -> b0680_mRNA_1

5424. tl_ini_b0680_16_rib
   b0680_mRNA_1 + 16 fmet_tRNA_met + 16 H2O + 16 rib_30_ini + 16 rib_50 -> 16 IF1_inact + 16 IF2-GDP + 16 IF3_inact + 16 H+ + 16 Phosphate + rib_ini_b0680_16

5425. tl_ini_b0680_1_rib
   b0680_mRNA_1 + fmet_tRNA_met + H2O + rib_30_ini + rib_50 -> IF1_inact + IF2-GDP + IF3_inact + H+ + Phosphate + rib_ini_b0680_1

5426. tl_ini_b0680_32_rib
   b0680_mRNA_1 + 32 fmet_tRNA_met + 32 H2O + 32 rib_30_ini + 32 rib_50 -> 32 IF1_inact + 32 IF2-GDP + 32 IF3_inact + 32 H+ + 32 Phosphate + rib_ini_b0680_32

5427. tscr_elo_TU0-13072_ini_rho_dep
   GreA_mono + GreB_mono + Mfd_mono + NusA_mono + NusG_mono + Rho_hexa + RpoZ_mono + transcr_ini_TU0-13072_cplx <-> transcr_elo_TU0-13072_cplx

5428. tscr_elo_term_TU0-13072_rho_dep
   347 ATP C10H12N5O13P3 + 419 CTP C9H12N3O14P3 + 463 GTP C10H12N5O14P3 + 3 H2O + transcr_elo_TU0-13072_cplx + 415 UTP C9H11N2O15P3 -> GreA_mono_inact + GreB_mono_inact + Mfd_mono_inact + NusA_mono_inact + NusG_mono_inact + Rho_hexa_inact + RpoZ_mono_inact + TU0-13072_DNA_neu + TU0-13072_mRNA + 3 ADP C10H12N5O10P2 + 3 H+ + hRNAP_inact + 3 Phosphate + 1641 Diphosphate

5429. TU0-13072_DNA_act_bind
   TU0-13072_DNA_neu -> TU0-13072_DNA_act

5430. TU0-13072_cleavage_cplx
   RNase_III_dim + TU0-13072_mRNA <-> TU0-13072_mRNA_cleav_cplx

5431. TU0-13072_cleavage
   TU0-13072_mRNA_cleav_cplx + 41 H2O -> RNase_III_dim_inact + 9 AMP C10H12N5O7P + b0858_mRNA + b0859_mRNA + 7 CMP C9H12N3O8P + 11 GMP C10H12N5O8P + 41 H+ + 13 UMP C9H11N2O9P

5432. b0858_mRNA_CONV
   b0858_mRNA -> b0858_mRNA_1

5433. tl_ini_b0858_1_rib
   b0858_mRNA_1 + fmet_tRNA_met + H2O + rib_30_ini + rib_50 -> IF1_inact + IF2-GDP + IF3_inact + H+ + Phosphate + rib_ini_b0858_1

5434. tl_ini_b0858_4_rib
   b0858_mRNA_1 + 4 fmet_tRNA_met + 4 H2O + 4 rib_30_ini + 4 rib_50 -> 4 IF1_inact + 4 IF2-GDP + 4 IF3_inact + 4 H+ + 4 Phosphate + rib_ini_b0858_4

5435. tl_ini_b0858_9_rib
   b0858_mRNA_1 + 9 fmet_tRNA_met + 9 H2O + 9 rib_30_ini + 9 rib_50 -> 9 IF1_inact + 9 IF2-GDP + 9 IF3_inact + 9 H+ + 9 Phosphate + rib_ini_b0858_9

5436. b0859_mRNA_CONV
   b0859_mRNA -> b0859_mRNA_1

5437. tl_ini_b0859_11_rib
   b0859_mRNA_1 + 11 fmet_tRNA_met + 11 H2O + 11 rib_30_ini + 11 rib_50 -> 11 IF1_inact + 11 IF2-GDP + 11 IF3_inact + 11 H+ + 11 Phosphate + rib_ini_b0859_11

5438. tl_ini_b0859_1_rib
   b0859_mRNA_1 + fmet_tRNA_met + H2O + rib_30_ini + rib_50 -> IF1_inact + IF2-GDP + IF3_inact + H+ + Phosphate + rib_ini_b0859_1

5439. tl_ini_b0859_22_rib
   b0859_mRNA_1 + 22 fmet_tRNA_met + 22 H2O + 22 rib_30_ini + 22 rib_50 -> 22 IF1_inact + 22 IF2-GDP + 22 IF3_inact + 22 H+ + 22 Phosphate + rib_ini_b0859_22

5440. tscr_elo_TU0-13080_ini_rho_dep
   GreA_mono + GreB_mono + Mfd_mono + NusA_mono + NusG_mono + Rho_hexa + RpoZ_mono + transcr_ini_TU0-13080_cplx <-> transcr_elo_TU0-13080_cplx

5441. tscr_elo_term_TU0-13080_rho_dep
   322 ATP C10H12N5O13P3 + 314 CTP C9H12N3O14P3 + 359 GTP C10H12N5O14P3 + 3 H2O + transcr_elo_TU0-13080_cplx + 285 UTP C9H11N2O15P3 -> GreA_mono_inact + GreB_mono_inact + Mfd_mono_inact + NusA_mono_inact + NusG_mono_inact + Rho_hexa_inact + RpoZ_mono_inact + TU0-13080_DNA_neu + 3 ADP C10H12N5O10P2 + b0893_mRNA + 3 H+ + hRNAP_inact + 3 Phosphate + 1277 Diphosphate

5442. TU0-13080_DNA_act_bind
   TU0-13080_DNA_neu -> TU0-13080_DNA_act

5443. b0893_mRNA_CONV
   b0893_mRNA -> b0893_mRNA_1

5444. tl_ini_b0893_12_rib
   b0893_mRNA_1 + 12 fmet_tRNA_met + 12 H2O + 12 rib_30_ini + 12 rib_50 -> 12 IF1_inact + 12 IF2-GDP + 12 IF3_inact + 12 H+ + 12 Phosphate + rib_ini_b0893_12

5445. tl_ini_b0893_1_rib
   b0893_mRNA_1 + fmet_tRNA_met + H2O + rib_30_ini + rib_50 -> IF1_inact + IF2-GDP + IF3_inact + H+ + Phosphate + rib_ini_b0893_1

5446. tl_ini_b0893_25_rib
   b0893_mRNA_1 + 25 fmet_tRNA_met + 25 H2O + 25 rib_30_ini + 25 rib_50 -> 25 IF1_inact + 25 IF2-GDP + 25 IF3_inact + 25 H+ + 25 Phosphate + rib_ini_b0893_25

5447. tscr_elo_TU0-13093_ini_rho_dep
   GreA_mono + GreB_mono + Mfd_mono + NusA_mono + NusG_mono + Rho_hexa + RpoZ_mono + transcr_ini_TU0-13093_cplx <-> transcr_elo_TU0-13093_cplx

5448. tscr_elo_term_TU0-13093_rho_dep
   320 ATP C10H12N5O13P3 + 348 CTP C9H12N3O14P3 + 377 GTP C10H12N5O14P3 + 3 H2O + transcr_elo_TU0-13093_cplx + 343 UTP C9H11N2O15P3 -> GreA_mono_inact + GreB_mono_inact + Mfd_mono_inact + NusA_mono_inact + NusG_mono_inact + Rho_hexa_inact + RpoZ_mono_inact + TU0-13093_DNA_neu + 3 ADP C10H12N5O10P2 + b0930_mRNA + 3 H+ + hRNAP_inact + 3 Phosphate + 1385 Diphosphate

5449. TU0-13093_DNA_act_bind
   TU0-13093_DNA_neu -> TU0-13093_DNA_act

5450. b0930_mRNA_CONV
   b0930_mRNA -> b0930_mRNA_1

5451. tl_ini_b0930_13_rib
   b0930_mRNA_1 + 13 fmet_tRNA_met + 13 H2O + 13 rib_30_ini + 13 rib_50 -> 13 IF1_inact + 13 IF2-GDP + 13 IF3_inact + 13 H+ + 13 Phosphate + rib_ini_b0930_13

5452. tl_ini_b0930_1_rib
   b0930_mRNA_1 + fmet_tRNA_met + H2O + rib_30_ini + rib_50 -> IF1_inact + IF2-GDP + IF3_inact + H+ + Phosphate + rib_ini_b0930_1

5453. tl_ini_b0930_27_rib
   b0930_mRNA_1 + 27 fmet_tRNA_met + 27 H2O + 27 rib_30_ini + 27 rib_50 -> 27 IF1_inact + 27 IF2-GDP + 27 IF3_inact + 27 H+ + 27 Phosphate + rib_ini_b0930_27

5454. tscr_elo_TU0-13104_ini_rho_dep
   GreA_mono + GreB_mono + Mfd_mono + NusA_mono + NusG_mono + Rho_hexa + RpoZ_mono + transcr_ini_TU0-13104_cplx <-> transcr_elo_TU0-13104_cplx

5455. tscr_elo_term_TU0-13104_rho_dep
   97 ATP C10H12N5O13P3 + 61 CTP C9H12N3O14P3 + 86 GTP C10H12N5O14P3 + 3 H2O + transcr_elo_TU0-13104_cplx + 73 UTP C9H11N2O15P3 -> GreA_mono_inact + GreB_mono_inact + Mfd_mono_inact + NusA_mono_inact + NusG_mono_inact + Rho_hexa_inact + RpoZ_mono_inact + TU0-13104_DNA_neu + 3 ADP C10H12N5O10P2 + b0969_mRNA + 3 H+ + hRNAP_inact + 3 Phosphate + 314 Diphosphate